1408452.3 (emmamglass/ProbioticsAndWomensHealth), a genome-scale metabolic model of Mycobacterium genavense ATCC 51234: subsystems with one or two reactions
The model file names no subsystems; reactions are grouped by the subsystem or pathway that their identifiers have in BiGG, VMH, KEGG or MetaCyc, so a group may be only a fragment of its pathway.
The model names genes by KEGG entries, such as mfj:MFLOJ_47960. These are probably homologs, not this organism's own genes.

1. R05506, EC 2.3.1.-, 2.3.1.16
   Benzoyl acetyl-CoA + CoA <-> Benzoyl-CoA + Acetyl-CoA  (cytosol)
   Genes: mfj:MFLOJ_47960 or mfj:MFLOJ_15220 or mva:Mvan_2338 or mmm:W7S_03540 or mli:MULP_01485 or mfj:MFLOJ_21570 or mshg:MSG_03241 or mfj:MFLOJ_23590
Subsystem: Ethylbenzene degradation

1. Beta-D-Glucosyl-2-Coumarinate Glucohydrolase, EC 3.2.1.21
   beta-D-Glucosyl-2-coumarinate + H2O <-> beta-D-Glucose + 2-Coumarinate  (cytosol)
   Genes: mfol:DXT68_14260 or psei:GCE65_08370 or now:GBF35_11770 or mfj:MFLOJ_31410
2. S-Adenosyl-L-Methionine:Caffeoyl-Coa 3-O-Methyltransferase, EC 2.1.1.104
   5-Hydroxyferuloyl-CoA + S-Adenosyl-L-methionine <-> Sinapoyl-CoA + S-Adenosyl-homocysteine + H+  (cytosol)
   Genes: opr:Ocepr_0065 or tco:Theco_1395 or rrs:RoseRS_2965
Subsystem: Phenylpropanoid biosynthesis

1. N-(5-Amino-5-Carboxypentanoyl)-L-Cysteinyl-D-Valine Synthase, EC 6.3.2.26
   L-Cysteine + L-Valine + H2O + 3 ATP + L-2-Aminoadipate -> ACV + 3 PPi + 3 AMP + 6 H+  (cytosol)
   Genes: aab:A4R43_03220 or sclf:BB341_07790 or sct:SCAT_5684 or psuu:Psuf_059700
2. cephalosporin C:oxygen oxidoreductase (deaminating), EC 1.4.3.3
   Cephalosporin C + H2O + O2 -> 7-(5-Carboxyl-5-oxopentanyl)aminocephalosporinate + NH3 + H2O2  (cytosol)
   Genes: mfj:MFLOJ_05330
Subsystem: Penicillin and cephalosporin biosynthesis

1. S-Adenosyl-L-Methionine:Mycinamicin Iii 3''-O-Methyltransferase, EC 2.1.1.237
   Mycinamicin III + S-Adenosyl-L-methionine <-> Mycinamicin IV + S-Adenosyl-homocysteine + H+  (cytosol)
   Genes: ag:BAA03670
Subsystem: mycinamicin biosynthesis

1. S-(Hydroxymethyl)Mycothiol:Nad+ Oxidoreductase, EC 1.1.1.306
   (1S,2R,3R,4S,5S,6R)-2,3,4,5,6-pentahydroxycyclohexyl 2-{[N-acetyl-S-(hydroxymethyl)-L-cysteinyl]amino}-2-deoxy-alpha-D-glucopyranoside + NAD <-> S-Formylmycothiol + NADH + H+  (cytosol)
   Genes: mhib:MHIB_10740 or mjd:JDM601_1636 or mfj:MFLOJ_23770 or mfj:MFLOJ_00330 or bfa:Bfae_21860
Subsystem: methanol oxidation to carbon dioxide

1. (S)-3-Hydroxybutanoyl-CoA:NADP+ oxidoreductase, EC 1.1.1.157, 1.1.1.36
   3-Hydroxybutanoyl-CoA + NADP <-> NADPH + H+ + Acetoacetyl-CoA  (cytosol)
   Genes: mfj:MFLOJ_27850 or mfj:MFLOJ_21510
Subsystem: acetyl-CoA fermentation to butanoate II

1. ATP:molybdopterin adenylyltransferase, EC 2.7.7.75
   Molybdopterin + ATP <-> 5'-O-{[({[(5aR,8R,9aR)-2-amino-4-oxo-6-sulfanyl-7-sulfido-3,5,5a,8,9a,10-hexahydro-4H-pyrano[3,2-g]pteridin-8-yl]methoxy}phosphinato)oxy]phosphinato}adenosine + PPi  (cytosol)
   Genes: rpne:NCTC8284_03738 or tfr:BR63_07755 or mtho:MOTHE_c21860
2. Adenylyl-Molybdopterin:Molybdate Molybdate Transferase (Amp-Forming), EC 2.10.1.1
   Molybdate + 5'-O-{[({[(5aR,8R,9aR)-2-amino-4-oxo-6-sulfanyl-7-sulfido-3,5,5a,8,9a,10-hexahydro-4H-pyrano[3,2-g]pteridin-8-yl]methoxy}phosphinato)oxy]phosphinato}adenosine + H+ <-> Mo-molybdopterin + H2O + AMP  (cytosol)
   Genes: mshg:MSG_04055 or aai:AARI_04680 or mfj:MFLOJ_28300 or iva:Isova_2221 or ntp:CRH09_32160
Subsystem: molybdenum cofactor biosynthesis

1. GDPmannose:dolichyl-phosphate O-beta-D-mannosyltransferase, EC 2.4.1.83
   GDP-mannose + Dolichyl phosphate + H+ <-> Dolichyl phosphate D-mannose + GDP  (cytosol)
   Genes: oai:OLEAN_C32750 or rjg:CCGE525_33060 or afs:AFR_31795 or mfj:MFLOJ_02860 or mba:Mbar_A1132
Subsystem: N-Glycan biosynthesis

1. Atech2, EC 4.2.1.119, 4.2.1.17, 4.2.1.55
   3-Hydroxybutanoyl-CoA <-> H2O + Crotonyl-CoA  (cytosol)
   Genes: rav:AAT18_05515 or mfj:MFLOJ_43190 or mfj:MFLOJ_17980 or mfj:MFLOJ_26370 or dex:HWD60_13890 or nca:Noca_0802 or mfj:MFLOJ_25980 or mfj:MFLOJ_47140 or mfj:MFLOJ_11180 or mchi:AN480_02875 or mfj:MFLOJ_05350 or mfj:MFLOJ_04870 or mfj:MFLOJ_51890 or mrh:MycrhN_6066 or mfj:MFLOJ_45810 or mcht:MCHIJ_42380 or mfj:MFLOJ_26000 or mshg:MSG_04145 or mshg:MSG_03862 or mfj:MFLOJ_41210 or mmal:CKJ54_11665 or mfj:MFLOJ_50720 or msa:Mycsm_01295 or mfj:MFLOJ_41480 or sphr:BSY17_3474 or mfj:MFLOJ_40860 or mia:OCU_48680 or mfj:MFLOJ_47130 or mshg:MSG_04835 or mfj:MFLOJ_42900 or pspw:BJG93_29415 or mfj:MFLOJ_14000 or mfj:MFLOJ_15530 or mfj:MFLOJ_07420 or mit:OCO_45890 or mav:MAV_2558
Subsystem: unsaturated, even numbered fatty acid beta-oxidation

1. Pyruvate Dehydrogenase, EC 1.2.1.-, 1.2.1.M10, 1.2.4.1
   NAD + CoA + Pyruvate <-> NADH + CO2 + Acetyl-CoA  (cytosol)
   Genes: tep:TepRe1_0556 or mtu:Rv0843 or ntp:CRH09_11370 or koc:AB185_22655 or mit:OCO_07260 or bacq:DOE78_19980 or mfj:MFLOJ_27910 or aoe:Clos_1037 or fln:FLA_0615 or lmoi:VV02_03290 or mfj:MFLOJ_00500 or nge:Natgr_3240 or abf:AMK58_18310
Subsystem: pyruvate fermentation to acetate and lactate I

1. 2-Oxoglutarate dehydrogenase complex, EC 1.2.1.M9, 1.2.4.2, 1.8.1.4
   NAD + CoA + 2-Oxoglutarate <-> NADH + CO2 + Succinyl-CoA  (cytosol)
   Genes: tep:TepRe1_0556 or ntp:CRH09_11370 or koc:AB185_22655 or bacq:DOE78_19980 or mfj:MFLOJ_27910 or aoe:Clos_1037 or fln:FLA_0615 or mfj:MFLOJ_01020 or bsd:BLASA_3982
Subsystem: superpathway of cytosolic glycolysis (plants), pyruvate dehydrogenase and TCA cycle

1. Carbonic acid hydro-lyase, EC 4.2.1.1
   H+ + H2CO3 <-> H2O + CO2  (cytosol)
   Genes: mfj:MFLOJ_22200 or cfus:CYFUS_004648 or mfj:MFLOJ_49600 or mfj:MFLOJ_40390 or nno:NONO_c46300
Subsystem: cyanate degradation

1. O3-Acetyl-L-serine acetate-lyase (adding hydrogen sulfide), EC 2.5.1.47
   O-Acetyl-L-serine + Selenide <-> Selenocysteine + Acetate  (cytosol)
   Genes: pfla:Pflav_073950 or mfj:MFLOJ_39470 or mshg:MSG_03336
Subsystem: superpathway of seleno-compound metabolism

1. Gallate:oxygen 3,4-oxidoreductase (decyclizing), EC 1.13.11.3
   Gallate + O2 -> 2-Pyrone-4,6-dicarboxylate + H2O + H+  (cytosol)
   Genes: mfj:MFLOJ_13280 or mfj:MFLOJ_13290
Subsystem: gallate degradation II

1. Sulfatide sulfohydrolase, EC 3.1.6.1, 3.1.6.8
   Sulfatide + H2O <-> Cerebroside + Sulfate + H+  (cytosol)
   Genes: palg:HFP57_06720 or ahz:APS56_09710 or phh:AFB00_17025 or alr:DS731_01495 or agd:FRZ59_15275 or gim:F1728_15760 or phh:AFB00_28850
2. N-Acylsphingosine amidohydrolase, EC 3.5.1.23
   Ceramide + H2O <-> Sphingoid + Fatty acid  (cytosol)
   Genes: nfr:ERS450000_03561
Subsystem: Sphingolipid metabolism

1. clavulanate:NADP+ oxidoreductase
   Clavulanate-9-aldehyde + NADPH + H+ <-> Clavulanate + NADP  (cytosol)
   Genes: ag:CAA04227
Subsystem: Clavulanic acid biosynthesis

1. 5-fluoromuconolactone lactonohydrolase, EC 3.1.1.45
   5-Fluoromuconolactone + H2O <-> F- + 2 H+ + Maleylacetate  (cytosol)
   Genes: mfj:MFLOJ_51790 or mfj:MFLOJ_47000 or mfj:MFLOJ_02820 or roa:Pd630_LPD05943 or mfj:MFLOJ_14750
2. 4-fluoromuconolactone lactonohydrolase, EC 3.1.1.45
   4-Fluoromuconolactone + H2O <-> 2 H+ + F- + Maleylacetate  (cytosol)
   Genes: mfj:MFLOJ_51790 or mfj:MFLOJ_47000 or mfj:MFLOJ_02820 or roa:Pd630_LPD05943 or mfj:MFLOJ_14750
Subsystem: Fluorobenzoate degradation

1. 2-Hydroxy-5-methyl-cis,cis-muconic-semialdehyde formylhydrolase, EC 3.7.1.9
   2-Hydroxy-5-methyl-cis,cis-muconic semialdehyde + H2O -> 2-Hydroxy-cis-hex-2,4-dienoate + Formate + H+  (cytosol)
   Genes: mia:OCU_07410
Subsystem: Xylene degradation

1. Glu-Trna(Gln):L-Glutamine Amido-Ligase(Adp-Forming), EC 6.3.5.7
   Glu-tRNA(Gln) + H2O + ATP + L-Glutamine <-> Gln-tRNA(Gln) + ADP + Phosphate + L-Glutamate + H+  (cytosol)
   Genes: mfj:MFLOJ_17420 or mfj:MFLOJ_17370 or era:ERE_19120 or mfj:MFLOJ_17430
2. Asp-tRNA(Asn):L-glutamine amido-ligase (ADP-forming), EC 6.3.5.6
   Asn-tRNA(Asn) + ADP + Phosphate + L-Glutamate + 2 H+ <-> Asp-tRNA(Asn) + H2O + ATP + L-Glutamine  (cytosol)
   Genes: mfj:MFLOJ_17420 or mfj:MFLOJ_17370 or era:ERE_19120 or mfj:MFLOJ_17430
Subsystem: Aminoacyl-tRNA biosynthesis

1. FMNH2:NAD+ oxidoreductase, EC 1.5.1.-, 1.5.1.29, 1.5.1.39
   NAD + FMNH2 <-> NADH + FMN + H+  (cytosol)
   Genes: buq:AC233_26780 or erz:ER308_20105 or lde:LDBND_1905
2. FMN reductase, EC 1.5.1.-, 1.5.1.29, 1.5.1.38
   NADPH + FMN + H+ <-> NADP + FMNH2  (cytosol)
   Genes: erz:ER308_20105
Subsystem: Butirosin and neomycin biosynthesis

1. S-sulfanylglutathione:oxygen oxidoreductase, EC 1.13.11.18
   S-Sulfanylglutathione + H2O + O2 -> GSH + H+ + Sulfite  (cytosol)
   Genes: hyr:BSY239_289
Subsystem: sulfide oxidation III (persulfide dioxygenase)

1. Udp-N-Acetyl-D-Glucosamine:Undecaprenyl-Phosphate N-Acetyl-D-Glucosamine Phosphotransferase, EC 2.7.8.33
   UDP-N-acetylglucosamine + Undecaprenylphosphate <-> Undecaprenyl diphospho N-acetyl-glucosamine + UMP  (cytosol)
   Genes: mfj:MFLOJ_49980
Subsystem: enterobacterial common antigen biosynthesis

1. Atp:3'-Dephospho-Coa 5-Triphosphoribosyltransferase, EC 2.4.2.52, 2.7.8.25
   ATP + Dephospho-CoA <-> 2'-(5''-triphosphoribosyl)-3'-dephospho-CoA + Adenine  (cytosol)
   Genes: auh:AWM75_07060
Subsystem: citrate lyase activation

1. R05677
   N-Acetylpuromycin + H2O <-> Puromycin + Acetate  (cytosol)
   Genes: ag:CAA63158
Subsystem: Puromycin biosynthesis

1. flaviolin,NADPH:oxygen oxidoreductase, EC 1.14.21.7
   2 Flaviolin + NADPH + O2 + H+ -> 3,8'-Biflaviolin + 2 H2O + NADP  (cytosol)
   Genes: srw:TUE45_06139 or strd:NI25_33215
2. flaviolin,NADPH:oxygen oxidoreductase, EC 1.14.21.7
   2 Flaviolin + NADPH + O2 + H+ -> 3,3'-Biflaviolin + 2 H2O + NADP  (cytosol)
   Genes: srw:TUE45_06139 or strd:NI25_33215
Subsystem: flaviolin dimer and mompain biosynthesis

1. Acyl-Coa:Malonyl-Coa C-Acyltransferase (Decarboxylating, Oxoacyl-Reducing, Thioester-Hydrolysing And Cyclizing), EC 2.3.1.165
   NADPH + Acetyl-CoA + 3 H+ + 3 Malonyl-CoA -> 6-Methylsalicylate + H2O + NADP + 4 CoA + 3 CO2  (cytosol)
   Genes: mphl:MPHLCCUG_03492 or mfj:MFLOJ_23440
Subsystem: patulin biosynthesis

1. (E)-cinnamoyl-CoA:(R)-phenyllactate CoA-transferase, EC 2.8.3.17
   (E)-Cinnamoyl-CoA + PLCT <-> (R)-Phenyllactyl-CoA + H+ + (E)-Cinnamate  (cytosol)
   Genes: pcol:F1325_16665 or cbb:CLD_1231
Subsystem: Tropane, piperidine and pyridine alkaloid biosynthesis

1. Propionate--Coa Ligase, EC 6.2.1.1, 6.2.1.17
   ATP + CoA + Propionate -> PPi + AMP + H+ + Propionyl-CoA  (cytosol)
   Genes: mfj:MFLOJ_39650 or lok:Loa_02491
Subsystem: beta-alanine biosynthesis II

1. Isochorismate Pyruvate-Lyase (Salicylate-Forming), EC 4.2.99.21
   Isochorismate -> Pyruvate + SALC  (cytosol)
   Genes: amr:AM1_2333 or mfj:MFLOJ_53200
Subsystem: Biosynthesis of siderophore group nonribosomal peptides

1. (2S)-2-Amino-4-Deoxychorismate:L-Glutamate Aminotransferase, EC 2.6.1.86
   L-Glutamine + Chorismate <-> 2-amino-2-deoxyisochorismic acid + L-Glutamate  (cytosol)
   Genes: mste:MSTE_00260
Subsystem: phenazine-1-carboxylate biosynthesis

1. 4-Hydroxy-2-Oxo-Heptandioate Succinate Semialdehyde-Lyase (Pyruvate-Forming), EC 4.1.2.-, 4.1.2.52
   4-Hydroxy-2-ketopimelate <-> Pyruvate + 4-Oxobutanoate  (cytosol)
   Genes: mfj:MFLOJ_31760
Subsystem: 4-hydroxyphenylacetate degradation

1. N-Acetyl-D-galactosaminyl-(N-acetylneuraminyl)-D-galactosyl-D- glucosylceramide N-acetylhexosaminohydrolase, EC 3.2.1.52
   GM2 + H2O <-> N-Acetyl-beta-D-galactosamine + GM3  (cytosol)
   Genes: bpro:PMF13cell1_00180
Subsystem: Glycosphingolipid biosynthesis - ganglio series

1. octanoyl-[acp]:protein N6-octanoyltransferase, EC 2.3.1.181
   Apoprotein + Octanoyl-ACP <-> Protein N6-(octanoyl)lysine + H+ + ACP  (cytosol)
   Genes: mfj:MFLOJ_00990
Subsystem: Lipoic acid metabolism

1. 4'-demethylrebeccamycin D-glucose-lyase, EC 4.3.3.5
   1,11-dichloro-12-(beta-D-glucopyranosyl)-12,13-dihydro-5H-indolo[2,3-a]pyrrolo[3,4-c]carbazole-5,7(6H)-dione + H2O <-> Dichloroarcyriaflavin A + beta-D-Glucose  (cytosol)
   Genes: ag:BAC10673
Subsystem: rebeccamycin biosynthesis

1. 7alpha,12alpha-dihydroxy-3-oxochol-4-enoate hydro-lyase, EC 4.2.1.106
   7alpha,12alpha-Dihydroxy-3-oxochol-4-enoate -> 12alpha-Hydroxy-3-oxochola-4,6-dienoate + H2O  (cytosol)
   Genes: ag:AAC45413
Subsystem: bile acid 7alpha-dehydroxylation

1. 4-Hydroxyacetophenone Monooxygenase, EC 1.14.13.84
   4'-Hydroxyacetophenone + NADPH + O2 -> H2O + NADP + 4-Hydroxyphenylacetate  (cytosol)
   Genes: mfj:MFLOJ_05450
Subsystem: Bisphenol degradation

1. N-(6-Aminohexanoyl)-6-aminohexanoate amidohydrolase, EC 3.5.1.46
   N-(6-Aminohexanoyl)-6-aminohexanoate + H2O <-> 2 Epsilcapramine  (cytosol)
   Genes: ag:BAA05087
Subsystem: nylon-6 oligomer degradation

1. rxn04476
   dTDP-3-amino-2,3,6-trideoxy-D-threo-hexopyranos-4-ulose + S-Adenosyl-L-methionine -> dTDP-3-amino-2,3,6-trideoxy-C-methyl-D-erythro-hexopyranos-4-ulose + S-Adenosyl-homocysteine + H+  (cytosol)
   Genes: ahm:TL08_05820
Subsystem: Biosynthesis of vancomycin group antibiotics

1. L-Lysine:2-oxoglutarate 6-aminotransferase, EC 2.6.1.36
   2-Oxoglutarate + L-Lysine <-> 2-Aminoadipate 6-semialdehyde + L-Glutamate  (cytosol)
   Genes: mfj:MFLOJ_22420
Subsystem: L-lysine degradation VI

1. Rxnqt-4383.M, EC 2.3.1.15
   strcoa + Glycerol-3-phosphate <-> 1-octadecanoyl-sn-glycerol 3-phosphate + CoA  (cytosol)
Subsystem: superpathway of phospholipid biosynthesis I (bacteria)

1. RXN-8926
   3 H2O + H+ + Isobutyryl-CoA + 2 Malonyl-acyl-carrierprotein- <-> (E)-8-methyl-6-nonenoate + 4 O2 + CoA + 2 ACP  (cytosol)
2. rxn41088_c
   9 NADPH + 8 H+ + Isobutyryl-CoA + 2 Malonyl-acyl-carrierprotein- <-> 5 H2O + 9 NADP + CoA + 2 ACP + (E)-8-methyl-6-nonenoate  (cytosol)
Subsystem: capsaicin biosynthesis

1. RXN-9458.ce
   2 Fe2+ [extracellular] <-> 2 Fe2+ [cytosol]
Subsystem: iron reduction and absorption

1. Dihydrodipicolinic Acid Synthase, EC 4.2.1.52
   Pyruvate + L-Aspartate4-semialdehyde -> 2 H2O + H+ + Dihydrodipicolinate  (cytosol)
Subsystem: L-lysine biosynthesis I

1. choline transport via diffusion (extracellular to periplasm)
   Choline [extracellular] <-> Choline [cytosol]
Subsystem: type IV lipoteichoic acid biosynthesis (S. pneumoniae)